Terpenoid backbone biosynthesis in Synechocystis sp. PCC 6803
Subsystem of Synechocystis sp. PCC 6803_GCF_000009725.1.seed (wupeng1998/PEAR), a genome-scale metabolic model of Synechocystis sp. PCC 6803. It holds 12 reactions and 8 genes.
The model file names no subsystems; reactions are grouped by the subsystem or pathway that their identifiers have in BiGG, VMH, KEGG or MetaCyc, so a group may be only a fragment of its pathway.

- NADP + 2-C-methyl-D-erythritol4-phosphate <=> NADPH + H+ + 1-deoxy-D-xylulose5-phosphate in the cytosol. 1-Deoxy-D-xylulose-5-phosphate isomeroreductase (EC 1.1.1.267), encoded by WP_041426024.1.
- CTP + 2-C-methyl-D-erythritol4-phosphate => PPi + 4--cytidine5-diphospho-2-C-methyl-D-erythritol in the cytosol. CTP: 2-C-Methyl-D-erythritol 4-phosphate cytidylyltransferase (EC 2.7.7.60), encoded by WP_010873038.1.
- ATP + 4--cytidine5-diphospho-2-C-methyl-D-erythritol => ADP + H+ + 2-phospho-4--cytidine5-diphospho-2-C-methyl-D-erythritol in the cytosol. ATP:4-(Cytidine 5'-diphospho)-2-C-methyl-D-erythritol 2-phosphotransferase (EC 2.7.1.148), encoded by WP_010871293.1.
- 2-phospho-4--cytidine5-diphospho-2-C-methyl-D-erythritol <=> CMP + 2-C-methyl-D-erythritol2-4-cyclodiphosphate in the cytosol. 2-Phospho-4-(cytidine 5'-diphospho)-2-C-methyl-D-erythritol CMP-lyase (cyclizing) (EC 4.6.1.12), encoded by WP_010872096.1.
- 2 H+ + 2-C-methyl-D-erythritol2-4-cyclodiphosphate + 2 Reducedferredoxin => H2O + 1-Hydroxy-2-methyl-2-butenyl 4-diphosphate + 2 Oxidizedferredoxin in the cytosol. (E)-4-hydroxy-3-methylbut-2-en-1-yl-diphosphate:oxidized ferredoxinoxidoreductase (hydrating) (EC 1.17.7.1), encoded by WP_010872347.1.
- NADH + H+ + 1-Hydroxy-2-methyl-2-butenyl 4-diphosphate => H2O + NAD + DMAPP in the cytosol. 1-hydroxy-2-methyl-2-(E)-butenyl 4-diphosphate reductase (dmpp) (EC 1.17.1.2), encoded by WP_010873388.1.
- Isopentenyldiphosphate <=> DMAPP in the cytosol. Isopentenyl-diphosphate delta3-delta2-isomerase (EC 5.3.3.2), encoded by WP_010873001.1.
- Isopentenyldiphosphate + DMAPP => PPi + H+ + Geranyldiphosphate in the cytosol. Dimethylallyl-diphosphate:isopentenyl-diphosphate (EC 2.5.1.1), no gene assigned.
- Isopentenyldiphosphate + Geranyldiphosphate => PPi + H+ + Farnesyldiphosphate in the cytosol. Geranyl-diphosphate:isopentenyl-diphosphate geranyltrans-transferase (EC 2.5.1.10), encoded by WP_010871319.1.
- 5 Isopentenyldiphosphate + Farnesyldiphosphate => 5 PPi + 5 H+ + Farnesylfarnesylgeraniol in the cytosol. (2E,6E)-farnesyl-diphosphate:isopentenyl-diphosphate farnesyltranstransferase (adding 5 isopentenyl units) (EC 2.5.1.90), no gene assigned.
- NADPH + H+ + 1-Hydroxy-2-methyl-2-butenyl 4-diphosphate => H2O + NADP + Isopentenyldiphosphate in the cytosol. isopentenyl-diphosphate:NAD(P)+ oxidoreductase (EC 1.17.1.2), encoded by WP_010873388.1.
- 7 Isopentenyldiphosphate + trans,trans,cis-Geranylgeranyl diphosphate => 7 PPi + 7 H+ + Bactoprenyl diphosphate in the cytosol. (2E,6E)-farnesyl-diphosphate:isopentenyl-diphosphate cistransferase (adding 8 isopentenyl units) (EC 2.5.1.31), no gene assigned.

Genes: WP_041426024.1, WP_010873001.1, WP_010872096.1, WP_010871293.1, WP_010873388.1, WP_010873038.1, WP_010871319.1, WP_010872347.1